Cardiolipin Biosynthesis CL(10:0/i-17:0/19:0/i-21:0) (SMP0181934, PW183626)

Organism: Homo sapiens
Category: Metabolite Pathway / Metabolic

Summary
Cardiolipin (CL) is an important component of the inner mitochondrial membrane where it constitutes about 20% of the total lipid composition. It is essential for the optimal function of numerous enzymes that are involved in mitochondrial energy metabolism (Wikipedia). Cardiolipin biosynthesis occurs mainly in the mitochondria, but there also exists an alternative synthesis route for CDP-diacylglycerol that takes place in the endoplasmic reticulum. This second route may supplement this pathway. All membrane-localized enzymes are coloured dark green in the image. First, dihydroxyacetone phosphate (or glycerone phosphate) from glycolysis is used by the cytosolic enzyme glycerol-3-phosphate dehydrogenase [NAD(+)] to synthesize sn-glycerol 3-phosphate. Second, the mitochondrial outer membrane enzyme glycerol-3-phosphate acyltransferase esterifies an acyl-group to the sn-1 position of sn-glycerol 3-phosphate to form 1-acyl-sn-glycerol 3-phosphate (lysophosphatidic acid or LPA). Third, the enzyme 1-acyl-sn-glycerol-3-phosphate acyltransferase converts LPA into phosphatidic acid (PA or 1,2-diacyl-sn-glycerol 3-phosphate) by esterifying an acyl-group to the sn-2 position of the glycerol backbone. PA is then transferred to the inner mitochondrial membrane to continue cardiolipin synthesis. Fourth, magnesium-dependent phosphatidate cytidylyltransferase catalyzes the conversion of PA into CDP-diacylglycerol. Fifth, CDP-diacylglycerol--glycerol-3-phosphate 3-phosphatidyltransferase synthesizes phosphatidylglycerophosphate (PGP). Sixth, phosphatidylglycerophosphatase and protein-tyrosine phosphatase dephosphorylates PGP to form phosphatidylglycerol (PG). Last, cardiolipin synthase catalyzes the synthesis of cardiolipin by transferring a phosphatidyl group from a second CDP-diacylglycerol to PG. It requires a divalent metal cation cofactor.

References
PMID 16678169, PMID 21173190, PMID 22409430, PMID 16460752, PMID 24549054, PMID 7772607, PMID 14702039, PMID 17974005